One subsystem of CP043179 (sDiegoMart/coralme), a genome-scale metabolic model of an organism or community that the file does not name: 3 reactions and 3 genes.
The model file names no subsystems; reactions are grouped by the subsystem or pathway that their identifiers have in BiGG, VMH, KEGG or MetaCyc, so a group may be only a fragment of its pathway.

1. L-tryptophan:oxygen 2,3-oxidoreductase (decyclizing), EC 1.13.11.11
   O2 + L-Tryptophan → N-Formylkynurenine  (cytosol)
   Genes: G_PA14_30750

2. N-Formyl-L-kynurenine amidohydrolase, EC 3.5.1.9
   H2O + N-Formylkynurenine ⇌ H+ + Formate + L-Kynurenine  (cytosol)
   Genes: G_PA14_37590

3. L-Kynurenine hydrolase, EC 3.7.1.3
   H2O + L-Kynurenine → H+ + L-Alanine + Anthranilate  (cytosol)
   Genes: G_PA14_37610

Genes: G_PA14_37590, G_PA14_37610, G_PA14_30750

Subsystem: Tryptophan metabolism